Butanoate metabolism in Pseudothermotoga hypogea DSM 11164 = NBRC 106472
Subsystem of KBase model GCF_000816145.1, a genome-scale metabolic model of Pseudothermotoga hypogea DSM 11164 = NBRC 106472. It holds 3 reactions and 3 genes.
The model file names no subsystems; reactions are grouped by the subsystem or pathway that their identifiers have in BiGG, VMH, KEGG or MetaCyc, so a group may be only a fragment of its pathway.

- NADH + H+ + Butanal <=> NAD + n-Butanol in the cytosol. rxn02527 (EC 1.1.1.-), encoded by AJ81_RS05060.
- ATP + Butyrate <=> ADP + Butanoylphosphate in the cytosol. ATP:butanoate 1-phosphotransferase (EC 2.7.2.7), encoded by AJ81_RS02955 and AJ81_RS02945.
- ATP + CoA + Acetoacetate => PPi + AMP + H+ + Acetoacetyl-CoA in the cytosol. Acetoacetate:CoA ligase (AMP-forming) (EC 6.2.1.16), no gene assigned.

Genes: AJ81_RS05060, AJ81_RS02955, AJ81_RS02945